Pantothenate and CoA biosynthesis in an organism or community that the file does not name
Subsystem of S71_minglc_871_04-11-2021 (andreas-wagner-uzh/community-assembly-2022), a genome-scale metabolic model of an organism or community that the file does not name. It holds 3 reactions.
The model file names no subsystems; reactions are grouped by the subsystem or pathway that their identifiers have in BiGG, VMH, KEGG or MetaCyc, so a group may be only a fragment of its pathway.

- NADPH + H+ + ALCTT → NADP + 2,3-Dihydroxy-isovalerate in the cytosol. 2,3-Dihydroxy-3-methylbutanoate:NADP+ oxidoreductase (isomerizing), no gene assigned.
- 2,3-Dihydroxy-isovalerate → H2O + 3mob in the cytosol. 2,3-Dihydroxy-3-methylbutanoate hydro-lyase, no gene assigned.
- ATP + L-Cysteine + 4-phosphopantothenate → PPi + AMP + (R)-4'-Phosphopantothenoyl-L-cysteine in the cytosol. (R)-4'-Phosphopantothenate:L-cysteine ligase, no gene assigned.